Oscillatoria-nigro-viridis (paromita98/RECONSTRUCTION-OF-GENOME-SCALE-METABOLIC-MODEL): 6-hydroxymethyl-dihydropterin diphosphate biosynthesis IV (Plasmodium)
Organism: an organism or community that the file does not name
7 reactions and 2 genes.

1. GTP 7,8-8,9-dihydrolase (rxn00299_c0), EC 3.5.4.16
   H2O + GTP → 2 H+ + Formate + 7,8-Dihydroneopterin 3'-triphosphate  (cytosol)
   Genes: NC_019729_1_1100186_1100713 or NC_019729_1_6307848_6308387

2. formamidopyrimidine nucleoside triphosphate amidohydrolase (rxn03419_c0), EC 3.5.4.16
   H2O + Formamidopyrimidine nucleoside triphosphate ⇌ H+ + Formate + 2,5-Diaminopyrimidine nucleoside triphosphate  (cytosol)
   Genes: NC_019729_1_1100186_1100713 or NC_019729_1_6307848_6308387

3. 2,5-Diaminopyrimidine nucleoside triphosphate mutase (rxn03421_c0), EC 3.5.4.16
   2,5-Diaminopyrimidine nucleoside triphosphate ⇌ 2,5-Diamino-6-(5'-triphosphoryl-3',4'-trihydroxy-2'-oxopentyl)- amino-4-oxopyrimidine  (cytosol)
   Genes: NC_019729_1_1100186_1100713 or NC_019729_1_6307848_6308387

4. 2-Amino-4-hydroxy-6-(erythro-1,2,3-trihydroxypropyl) dihydropteridine triphosphate hydrolase (rxn03174_c0), EC 3.5.4.16
   2,5-Diamino-6-(5'-triphosphoryl-3',4'-trihydroxy-2'-oxopentyl)- amino-4-oxopyrimidine → H2O + 7,8-Dihydroneopterin 3'-triphosphate  (cytosol)
   Genes: NC_019729_1_1100186_1100713 or NC_019729_1_6307848_6308387

5. GTP 8,9-hydrolase (rxn00302_c0), EC 3.5.4.16
   H2O + GTP → H+ + Formamidopyrimidine nucleoside triphosphate  (cytosol)
   Genes: NC_019729_1_1100186_1100713 or NC_019729_1_6307848_6308387

6. ATP:2-amino-4-hydroxy-6-hydroxymethyl-7,8-dihydropteridine 6'-pyrophosphotransferase (rxn02503_c0), EC 2.7.6.3
   ATP + 6-hydroxymethyl dihydropterin → H+ + AMP + 2-Amino-4-hydroxy-6-hydroxymethyl-7-8-dihydropteridinediphosphate  (cytosol)

7. 2-amino-4-hydroxy-6-hydroxymethyldihydropteridine diphosphokinase (rxn45543_c0), EC 2.7.6.3
   ATP + 2-amino-6-[1-hydroxyethyl]-7-methyl-7,8-dihydropterin → 2 H+ + AMP + [1-(2-amino-7-methyl-4-oxo-7,8-dihydro-3H-pteridin-6-yl)]ethyl diphosphate  (cytosol)